One subsystem of Path2Models BMID000000140438, a genome-scale metabolic model of Paenibacillus polymyxa (strain SC2): 1 reaction and 3 genes.
The model assigns no subsystems; reactions are grouped by the KEGG pathway of their KEGG reaction, so a group may be only a fragment of its pathway. Arrows are two-way because the pipeline did not curate directions.

- 2 H(+) + NADH(2-) + flavin mononucleotide ⇌ FMNH2 + NAD(+) in the intracellular. FMNH2:NAD+ oxidoreductase (EC 1.5.1.-, 1.5.1.29, 1.5.1.39, 1.5.1.41, 1.5.1.42), encoded by PPSC2_c2319 or MetaCyc_GBY1_2560_MONOMER or MetaCyc_GBY1_4069_MONOMER.

Subsystem: Biosynthesis of type II polyketide products